Biosynthesis of amino acids - Corynebacterium pseudotuberculosis C231
KEGG pathway cpq01230
Organism: Corynebacterium pseudotuberculosis C231 (Prokaryotes > Bacteria > Actinomycetota > Corynebacterium)
Genes are placed on KEGG's reference pathway by orthology. The organism may not use every step.
Class: Pathway map

Lysine biosynthesis, succinyl-DAP pathway, aspartate => lysine (module M00016, complete in this genome)
1) L-Aspartate => 4-Phospho-L-aspartate. ATP + L-Aspartate <=> ADP + 4-Phospho-L-aspartate (R00480, EC 2.7.2.4). Catalysed by aspartate kinase: CPC231_00880.
2) 4-Phospho-L-aspartate => L-Aspartate 4-semialdehyde. L-Aspartate 4-semialdehyde + Orthophosphate + NADP+ <=> 4-Phospho-L-aspartate + NADPH + H+ (R02291, EC 1.2.1.11). Catalysed by aspartate-semialdehyde dehydrogenase: CPC231_00890.
3) L-Aspartate 4-semialdehyde => (2S,4S)-4-Hydroxy-2,3,4,5-tetrahydrodipicolinate. L-Aspartate 4-semialdehyde + Pyruvate <=> (2S,4S)-4-Hydroxy-2,3,4,5-tetrahydrodipicolinate + H2O (R10147, EC 4.3.3.7). Catalysed by 4-hydroxy-tetrahydrodipicolinate synthase: dapA (CPC231_06395), CPC231_08235, CPC231_10430.
4) (2S,4S)-4-Hydroxy-2,3,4,5-tetrahydrodipicolinate => 2,3,4,5-Tetrahydrodipicolinate. 2,3,4,5-Tetrahydrodipicolinate + NAD+ + H2O <=> (2S,4S)-4-Hydroxy-2,3,4,5-tetrahydrodipicolinate + NADH + H+ (R04198, EC 1.17.1.8). Catalysed by 4-hydroxy-tetrahydrodipicolinate reductase: CPC231_06405. Alternatively: 2,3,4,5-Tetrahydrodipicolinate + NADP+ + H2O <=> (2S,4S)-4-Hydroxy-2,3,4,5-tetrahydrodipicolinate + NADPH + H+ (R04199, EC 1.17.1.8). Catalysed by 4-hydroxy-tetrahydrodipicolinate reductase: CPC231_06405.
5) 2,3,4,5-Tetrahydrodipicolinate => N-Succinyl-2-L-amino-6-oxoheptanedioate. Succinyl-CoA + 2,3,4,5-Tetrahydrodipicolinate + H2O <=> CoA + N-Succinyl-2-L-amino-6-oxoheptanedioate (R04365, EC 2.3.1.117). Catalysed by 2,3,4,5-tetrahydropyridine-2,6-dicarboxylate N-succinyltransferase: dapD (CPC231_03900), CPC231_03910.
6) N-Succinyl-2-L-amino-6-oxoheptanedioate => N-Succinyl-LL-2,6-diaminoheptanedioate. N-Succinyl-LL-2,6-diaminoheptanedioate + 2-Oxoglutarate <=> N-Succinyl-2-L-amino-6-oxoheptanedioate + L-Glutamate (R04475, EC 2.6.1.17). Catalysed by acetylornithine/N-succinyldiaminopimelate aminotransferase: CPC231_04790.
7) N-Succinyl-LL-2,6-diaminoheptanedioate => LL-2,6-Diaminoheptanedioate. N-Succinyl-LL-2,6-diaminoheptanedioate + H2O <=> Succinate + LL-2,6-Diaminoheptanedioate (R02734, EC 3.5.1.18). Catalysed by succinyl-diaminopimelate desuccinylase: CPC231_03915.
8) LL-2,6-Diaminoheptanedioate <=> meso-2,6-Diaminoheptanedioate (R02735, EC 5.1.1.7). Catalysed by diaminopimelate epimerase: CPC231_06285.
9) meso-2,6-Diaminoheptanedioate => L-Lysine. meso-2,6-Diaminoheptanedioate <=> L-Lysine + CO2 (R00451, EC 4.1.1.20). Catalysed by diaminopimelate decarboxylase: CPC231_03120, lysA (CPC231_04185).

Histidine biosynthesis, PRPP => histidine (module M00026, complete in this genome)
1) 5-Phospho-alpha-D-ribose 1-diphosphate => 1-(5-Phospho-D-ribosyl)-ATP. 1-(5-Phospho-D-ribosyl)-ATP + Diphosphate <=> ATP + 5-Phospho-alpha-D-ribose 1-diphosphate (R01071, EC 2.4.2.17). Catalysed by ATP phosphoribosyltransferase: CPC231_05275.
2) 1-(5-Phospho-D-ribosyl)-ATP => Phosphoribosyl-AMP. 1-(5-Phospho-D-ribosyl)-ATP + H2O <=> Phosphoribosyl-AMP + Diphosphate (R04035, EC 3.6.1.31). Catalysed by phosphoribosyl-ATP pyrophosphohydrolase: CPC231_05280.
3) Phosphoribosyl-AMP => 5-(5-Phospho-D-ribosylaminoformimino)-1-(5-phosphoribosyl)-imidazole-4-carboxamide. Phosphoribosyl-AMP + H2O <=> 5-(5-Phospho-D-ribosylaminoformimino)-1-(5-phosphoribosyl)-imidazole-4-carboxamide (R04037, EC 3.5.4.19). Catalysed by phosphoribosyl-AMP cyclohydrolase: hisI (CPC231_06830).
4) 5-(5-Phospho-D-ribosylaminoformimino)-1-(5-phosphoribosyl)-imidazole-4-carboxamide <=> N-(5'-Phospho-D-1'-ribulosylformimino)-5-amino-1-(5''-phospho-D-ribosyl)-4-imidazolecarboxamide (R04640, EC 5.3.1.16). Catalysed by phosphoribosyl isomerase A: priA (CPC231_06845).
5) N-(5'-Phospho-D-1'-ribulosylformimino)-5-amino-1-(5''-phospho-D-ribosyl)-4-imidazolecarboxamide => D-erythro-1-(Imidazol-4-yl)glycerol 3-phosphate. N-(5'-Phospho-D-1'-ribulosylformimino)-5-amino-1-(5''-phospho-D-ribosyl)-4-imidazolecarboxamide + L-Glutamine <=> D-erythro-1-(Imidazol-4-yl)glycerol 3-phosphate + 1-(5'-Phosphoribosyl)-5-amino-4-imidazolecarboxamide + L-Glutamate (R04558, EC 4.3.2.10). Catalysed by imidazole glycerol-phosphate synthase subunit HisF: hisF (CPC231_06835); imidazole glycerol-phosphate synthase subunit HisH: hisH (CPC231_06850).
6) D-erythro-1-(Imidazol-4-yl)glycerol 3-phosphate => 3-(Imidazol-4-yl)-2-oxopropyl phosphate. D-erythro-1-(Imidazol-4-yl)glycerol 3-phosphate <=> 3-(Imidazol-4-yl)-2-oxopropyl phosphate + H2O (R03457, EC 4.2.1.19). Catalysed by imidazoleglycerol-phosphate dehydratase: hisB (CPC231_06865).
7) 3-(Imidazol-4-yl)-2-oxopropyl phosphate => L-Histidinol phosphate. L-Histidinol phosphate + 2-Oxoglutarate <=> 3-(Imidazol-4-yl)-2-oxopropyl phosphate + L-Glutamate (R03243, EC 2.6.1.9). Catalysed by histidinol-phosphate aminotransferase: hisC (CPC231_00615), CPC231_06870, CPC231_07515.
8) L-Histidinol phosphate => L-Histidinol. L-Histidinol phosphate + H2O <=> L-Histidinol + Orthophosphate (R03013, EC 3.1.3.15). Catalysed by histidinol-phosphatase: hisN (CPC231_02885).
9) L-Histidinol => L-Histidinal. L-Histidinol + NAD+ <=> L-Histidinal + NADH + H+ (R03012, EC 1.1.1.23). Catalysed by histidinol dehydrogenase: hisD (CPC231_06875).
10) L-Histidinal => L-Histidine. L-Histidinal + H2O + NAD+ <=> L-Histidine + NADH + H+ (R01163, EC 1.1.1.23). Catalysed by histidinol dehydrogenase: hisD.

Shikimate pathway, phosphoenolpyruvate + erythrose-4P => chorismate (module M00022, complete in this genome)
1) Phosphoenolpyruvate + D-Erythrose 4-phosphate => 2-Dehydro-3-deoxy-D-arabino-heptonate 7-phosphate. Phosphoenolpyruvate + D-Erythrose 4-phosphate + H2O <=> 2-Dehydro-3-deoxy-D-arabino-heptonate 7-phosphate + Orthophosphate (R01826, EC 2.5.1.54). Catalysed by 3-deoxy-7-phosphoheptulonate synthase: CPC231_07125.
2) 2-Dehydro-3-deoxy-D-arabino-heptonate 7-phosphate => 3-Dehydroquinate. 2-Dehydro-3-deoxy-D-arabino-heptonate 7-phosphate <=> 3-Dehydroquinate + Orthophosphate (R03083, EC 4.2.3.4). Catalysed by 3-dehydroquinate synthase: CPC231_05760.
3) 3-Dehydroquinate => 3-Dehydroshikimate. 3-Dehydroquinate <=> 3-Dehydroshikimate + H2O (R03084, EC 4.2.1.10). Catalysed by 3-dehydroquinate dehydratase II: aroQ (CPC231_05755).
4) 3-Dehydroshikimate => Shikimate. Reaction R02413. No gene is listed for this step.
5) Shikimate => Shikimate 3-phosphate. ATP + Shikimate <=> ADP + Shikimate 3-phosphate (R02412, EC 2.7.1.71). Catalysed by shikimate kinase: CPC231_05765.
6) Shikimate 3-phosphate => 5-O-(1-Carboxyvinyl)-3-phosphoshikimate. Phosphoenolpyruvate + Shikimate 3-phosphate <=> Orthophosphate + 5-O-(1-Carboxyvinyl)-3-phosphoshikimate (R03460, EC 2.5.1.19). Catalysed by 3-phosphoshikimate 1-carboxyvinyltransferase: aroA (CPC231_02655).
7) 5-O-(1-Carboxyvinyl)-3-phosphoshikimate => Chorismate. 5-O-(1-Carboxyvinyl)-3-phosphoshikimate <=> Chorismate + Orthophosphate (R01714, EC 4.2.3.5). Catalysed by chorismate synthase: aroC (CPC231_05770).

Tryptophan biosynthesis, chorismate => tryptophan (module M00023, complete in this genome)
1) Chorismate => Anthranilate. Chorismate + Ammonia <=> Anthranilate + Pyruvate + H2O (R00985, EC 4.1.3.27). Catalysed by anthranilate synthase component I: CPC231_10505; anthranilate synthase component II: CPC231_10510. Alternatively: Chorismate + L-Glutamine <=> Anthranilate + Pyruvate + L-Glutamate (R00986, EC 4.1.3.27). Catalysed by anthranilate synthase component I: CPC231_10505; anthranilate synthase component II: CPC231_10510.
2) Anthranilate => N-(5-Phospho-D-ribosyl)anthranilate. N-(5-Phospho-D-ribosyl)anthranilate + Diphosphate <=> Anthranilate + 5-Phospho-alpha-D-ribose 1-diphosphate (R01073, EC 2.4.2.18). Catalysed by anthranilate phosphoribosyltransferase: trpD (CPC231_10515).
3) N-(5-Phospho-D-ribosyl)anthranilate <=> 1-(2-Carboxyphenylamino)-1-deoxy-D-ribulose 5-phosphate (R03509, EC 5.3.1.24). Catalysed by indole-3-glycerol phosphate synthase / phosphoribosylanthranilate isomerase: trpCF (CPC231_10520); phosphoribosyl isomerase A: priA.
4) 1-(2-Carboxyphenylamino)-1-deoxy-D-ribulose 5-phosphate => Indoleglycerol phosphate. 1-(2-Carboxyphenylamino)-1-deoxy-D-ribulose 5-phosphate <=> Indoleglycerol phosphate + CO2 + H2O (R03508, EC 4.1.1.48). Catalysed by indole-3-glycerol phosphate synthase: trpC (CPC231_06820); indole-3-glycerol phosphate synthase / phosphoribosylanthranilate isomerase: trpCF.
5) Indoleglycerol phosphate => L-Tryptophan. L-Serine + Indoleglycerol phosphate <=> L-Tryptophan + D-Glyceraldehyde 3-phosphate + H2O (R02722, EC 4.2.1.20). Catalysed by tryptophan synthase alpha chain: trpA (CPC231_10530); tryptophan synthase beta chain: trpB (CPC231_10525).

Glycolysis, core module involving three-carbon compounds (module M00002, complete in this genome)
1) Glycerone phosphate <=> D-Glyceraldehyde 3-phosphate. D-Glyceraldehyde 3-phosphate <=> Glycerone phosphate (R01015, EC 5.3.1.1). Catalysed by triosephosphate isomerase (TIM): CPC231_05580.
2) D-Glyceraldehyde 3-phosphate <=> 3-Phospho-D-glyceroyl phosphate. D-Glyceraldehyde 3-phosphate + Orthophosphate + NAD+ <=> 3-Phospho-D-glyceroyl phosphate + NADH + H+ (R01061, EC 1.2.1.12). Catalysed by glyceraldehyde 3-phosphate dehydrogenase (phosphorylating): CPC231_03485, gap (CPC231_05590).
3) 3-Phospho-D-glyceroyl phosphate <=> 3-Phospho-D-glycerate. ATP + 3-Phospho-D-glycerate <=> ADP + 3-Phospho-D-glyceroyl phosphate (R01512, EC 2.7.2.3). Catalysed by phosphoglycerate kinase: pgk (CPC231_05585).
4) 3-Phospho-D-glycerate <=> 2-Phospho-D-glycerate. 2-Phospho-D-glycerate <=> 3-Phospho-D-glycerate (R01518, EC 5.4.2.11). Catalysed by 2,3-bisphosphoglycerate-dependent phosphoglycerate mutase: CPC231_01325.
5) 2-Phospho-D-glycerate <=> Phosphoenolpyruvate. 2-Phospho-D-glycerate <=> Phosphoenolpyruvate + H2O (R00658, EC 4.2.1.11). Catalysed by enolase 1/2/3: CPC231_03585.
6) Phosphoenolpyruvate => Pyruvate. ATP + Pyruvate <=> ADP + Phosphoenolpyruvate (R00200, EC 2.7.1.40). Catalysed by pyruvate kinase: pyk (CPC231_06810).

Threonine biosynthesis, aspartate => homoserine => threonine (module M00018, complete in this genome)
1) L-Aspartate => 4-Phospho-L-aspartate. Reaction R00480 (CPC231_00880), as in step 1 of module M00016.
2) 4-Phospho-L-aspartate => L-Aspartate 4-semialdehyde. Reaction R02291 (CPC231_00890), as in step 2 of module M00016.
3) L-Aspartate 4-semialdehyde => L-Homoserine. L-Homoserine + NAD+ <=> L-Aspartate 4-semialdehyde + NADH + H+ (R01773, EC 1.1.1.3). Catalysed by homoserine dehydrogenase: CPC231_04190. Alternatively: L-Homoserine + NADP+ <=> L-Aspartate 4-semialdehyde + NADPH + H+ (R01775, EC 1.1.1.3). Catalysed by homoserine dehydrogenase: CPC231_04190.
4) L-Homoserine => O-Phospho-L-homoserine. ATP + L-Homoserine <=> ADP + O-Phospho-L-homoserine (R01771, EC 2.7.1.39). Catalysed by homoserine kinase: CPC231_04195.
5) O-Phospho-L-homoserine => L-Threonine. O-Phospho-L-homoserine + H2O <=> L-Threonine + Orthophosphate (R01466, EC 4.2.3.1). Catalysed by threonine synthase: CPC231_07440.

Ornithine biosynthesis, glutamate => ornithine (module M00028, complete in this genome)
1) L-Glutamate => N-Acetyl-L-glutamate. Acetyl-CoA + L-Glutamate <=> CoA + N-Acetyl-L-glutamate (R00259, EC 2.3.1.1). Catalysed by glutamate N-acetyltransferase / amino-acid N-acetyltransferase: argJ (CPC231_04780); N-acetylglutamate synthase: CPC231_09225.
2) N-Acetyl-L-glutamate => N-Acetyl-L-glutamate 5-phosphate. ATP + N-Acetyl-L-glutamate <=> ADP + N-Acetyl-L-glutamate 5-phosphate (R02649, EC 2.7.2.8). Catalysed by acetylglutamate kinase: argB (CPC231_04785).
3) N-Acetyl-L-glutamate 5-phosphate => N-Acetyl-L-glutamate 5-semialdehyde. N-Acetyl-L-glutamate 5-semialdehyde + Orthophosphate + NADP+ <=> N-Acetyl-L-glutamate 5-phosphate + NADPH + H+ (R03443, EC 1.2.1.38). Catalysed by N-acetyl-gamma-glutamyl-phosphate reductase: CPC231_04775.
4) N-Acetyl-L-glutamate 5-semialdehyde => N-Acetylornithine. N-Acetylornithine + 2-Oxoglutarate <=> N-Acetyl-L-glutamate 5-semialdehyde + L-Glutamate (R02283, EC 2.6.1.11). Catalysed by acetylornithine/N-succinyldiaminopimelate aminotransferase: CPC231_04790.
5) N-Acetylornithine => L-Ornithine. N-Acetylornithine + L-Glutamate <=> L-Ornithine + N-Acetyl-L-glutamate (R02282, EC 2.3.1.35). Catalysed by glutamate N-acetyltransferase / amino-acid N-acetyltransferase: argJ.

Pentose phosphate pathway, non-oxidative phase, fructose-6P => ribose-5P (module M00007, complete in this genome)
1) D-Fructose 6-phosphate + D-Glyceraldehyde 3-phosphate <=> D-Erythrose 4-phosphate + D-Xylulose 5-phosphate (R01067, EC 2.2.1.1). Catalysed by transketolase: CPC231_05545.
2) D-Erythrose 4-phosphate + D-Fructose 6-phosphate <=> Sedoheptulose 7-phosphate + D-Glyceraldehyde 3-phosphate. Sedoheptulose 7-phosphate + D-Glyceraldehyde 3-phosphate <=> D-Erythrose 4-phosphate + D-Fructose 6-phosphate (R08575, EC 2.2.1.2). Catalysed by transaldolase: tal (CPC231_05550).
3) Sedoheptulose 7-phosphate + D-Glyceraldehyde 3-phosphate <=> D-Ribose 5-phosphate + D-Xylulose 5-phosphate (R01641, EC 2.2.1.1). Catalysed by transketolase: CPC231_05545.
4) D-Xylulose 5-phosphate <=> D-Ribulose 5-phosphate. D-Ribulose 5-phosphate <=> D-Xylulose 5-phosphate (R01529, EC 5.1.3.1). Catalysed by ribulose-phosphate 3-epimerase: rpe (CPC231_05640).
5) D-Ribulose 5-phosphate <=> D-Ribose 5-phosphate. D-Ribose 5-phosphate <=> D-Ribulose 5-phosphate (R01056, EC 5.3.1.6). Catalysed by ribose 5-phosphate isomerase B: CPC231_08090.

Serine biosynthesis, glycerate-3P => serine (module M00020, complete in this genome)
1) 3-Phospho-D-glycerate <=> 3-Phosphonooxypyruvate. 3-Phospho-D-glycerate + NAD+ <=> 3-Phosphonooxypyruvate + NADH + H+ (R01513, EC 1.1.1.95). Catalysed by D-3-phosphoglycerate dehydrogenase / 2-oxoglutarate reductase: CPC231_04500.
2) 3-Phosphonooxypyruvate <=> O-Phospho-L-serine. O-Phospho-L-serine + 2-Oxoglutarate <=> 3-Phosphonooxypyruvate + L-Glutamate (R04173, EC 2.6.1.52). Catalysed by phosphoserine aminotransferase: serC (CPC231_03045).
3) O-Phospho-L-serine => L-Serine. O-Phospho-L-serine + H2O <=> L-Serine + Orthophosphate (R00582, EC 3.1.3.3). Catalysed by phosphoserine phosphatase: serB (CPC231_08390).

Citrate cycle, first carbon oxidation, oxaloacetate => 2-oxoglutarate (module M00010, complete in this genome)
1) Oxaloacetate + Acetyl-CoA => Citrate. Citrate + CoA <=> Acetyl-CoA + H2O + Oxaloacetate (R00351, EC 2.3.3.1). Catalysed by citrate synthase: CPC231_03050.
2) Citrate => Isocitrate. Citrate <=> cis-Aconitate + H2O (R01325, EC 4.2.1.3). Catalysed by aconitate hydratase: acnA (CPC231_05440). Then: Isocitrate <=> cis-Aconitate + H2O (R01900, EC 4.2.1.3). Catalysed by aconitate hydratase: acnA. Alternatively: Citrate <=> Isocitrate (R01324, EC 4.2.1.3). Catalysed by aconitate hydratase: acnA.
3) Isocitrate => 2-Oxoglutarate. Isocitrate + NADP+ <=> Oxalosuccinate + NADPH + H+ (R01899, EC 1.1.1.42). Catalysed by isocitrate dehydrogenase: CPC231_02320. Then: Oxalosuccinate <=> 2-Oxoglutarate + CO2 (R00268, EC 1.1.1.42). Catalysed by isocitrate dehydrogenase: CPC231_02320. Alternatively: Isocitrate + NADP+ <=> 2-Oxoglutarate + CO2 + NADPH + H+ (R00267, EC 1.1.1.42). Catalysed by isocitrate dehydrogenase: CPC231_02320.

Proline biosynthesis, glutamate => proline (module M00015, complete in this genome)
1) L-Glutamate => L-Glutamyl 5-phosphate. ATP + L-Glutamate <=> ADP + L-Glutamyl 5-phosphate (R00239, EC 2.7.2.11). Catalysed by glutamate 5-kinase: CPC231_07975.
2) L-Glutamyl 5-phosphate => L-Glutamate 5-semialdehyde. L-Glutamate 5-semialdehyde + Orthophosphate + NADP+ <=> L-Glutamyl 5-phosphate + NADPH + H+ (R03313, EC 1.2.1.41). Catalysed by glutamate-5-semialdehyde dehydrogenase: CPC231_07955.
3) L-Glutamate 5-semialdehyde => (S)-1-Pyrroline-5-carboxylate. L-Glutamate 5-semialdehyde <=> (S)-1-Pyrroline-5-carboxylate + H2O (R03314). Non-enzymatic.
4) (S)-1-Pyrroline-5-carboxylate => L-Proline. L-Proline + NADP+ <=> (S)-1-Pyrroline-5-carboxylate + NADPH + H+ (R01251, EC 1.5.1.2). Catalysed by pyrroline-5-carboxylate reductase: proC (CPC231_01355).

Arginine biosynthesis, ornithine => arginine (module M00844, complete in this genome)
1) Carbamoyl phosphate + L-Ornithine => L-Citrulline. Carbamoyl phosphate + L-Ornithine <=> Orthophosphate + L-Citrulline (R01398, EC 2.1.3.3). Catalysed by ornithine carbamoyltransferase: argF (CPC231_04795).
2) L-Citrulline + L-Aspartate => N-(L-Arginino)succinate. ATP + L-Citrulline + L-Aspartate <=> AMP + Diphosphate + N-(L-Arginino)succinate (R01954, EC 6.3.4.5). Catalysed by argininosuccinate synthase: CPC231_04805.
3) N-(L-Arginino)succinate => L-Arginine + Fumarate. N-(L-Arginino)succinate <=> Fumarate + L-Arginine (R01086, EC 4.3.2.1). Catalysed by argininosuccinate lyase: argH (CPC231_04810).

Cysteine biosynthesis, serine => cysteine (module M00021, complete in this genome)
1) L-Serine => O-Acetyl-L-serine. L-Serine + Acetyl-CoA <=> O-Acetyl-L-serine + CoA (R00586, EC 2.3.1.30). Catalysed by serine O-acetyltransferase: cysE (CPC231_08585).
2) O-Acetyl-L-serine + Hydrogen sulfide => L-Cysteine. O-Acetyl-L-serine + Hydrogen sulfide <=> L-Cysteine + Acetate (R00897, EC 2.5.1.47). Catalysed by cysteine synthase: cysK (CPC231_08580).

Valine/isoleucine biosynthesis, pyruvate => valine / 2-oxobutanoate => isoleucine (module M00019, partly present)
1) Pyruvate => (S)-2-Acetolactate. (S)-2-Acetolactate + CO2 <=> 2 Pyruvate (R00226, EC 2.2.1.6). Catalysed by acetolactate synthase I/III small subunit: ilvN (CPC231_04475).
2) (S)-2-Acetolactate <=> 3-Hydroxy-3-methyl-2-oxobutanoic acid (R05071, EC 1.1.1.86). Catalysed by ketol-acid reductoisomerase: ilvC (CPC231_04480).
3) 3-Hydroxy-3-methyl-2-oxobutanoic acid => (R)-2,3-Dihydroxy-3-methylbutanoate. (R)-2,3-Dihydroxy-3-methylbutanoate + NADP+ <=> 3-Hydroxy-3-methyl-2-oxobutanoic acid + NADPH + H+ (R04440, EC 1.1.1.86). Catalysed by ketol-acid reductoisomerase: ilvC.
Alternative to steps 2-3: (S)-2-Acetolactate => (R)-2,3-Dihydroxy-3-methylbutanoate. (R)-2,3-Dihydroxy-3-methylbutanoate + NADP+ <=> (S)-2-Acetolactate + NADPH + H+ (R04439, EC 1.1.1.86). Catalysed by ketol-acid reductoisomerase: ilvC.
4) (R)-2,3-Dihydroxy-3-methylbutanoate => 3-Methyl-2-oxobutanoic acid. Reaction R04441. No gene is listed for this step.
5) 3-Methyl-2-oxobutanoic acid <=> L-Valine. L-Valine + 2-Oxoglutarate <=> 3-Methyl-2-oxobutanoic acid + L-Glutamate (R01214, EC 2.6.1.42). Catalysed by branched-chain amino acid aminotransferase: CPC231_07225.
6) New starting compound: 2-Oxobutanoate => (S)-2-Aceto-2-hydroxybutanoate. Pyruvate + 2-Oxobutanoate <=> (S)-2-Aceto-2-hydroxybutanoate + CO2 (R08648, EC 2.2.1.6). Catalysed by acetolactate synthase I/III small subunit: ilvN.
7) (S)-2-Aceto-2-hydroxybutanoate <=> (R)-3-Hydroxy-3-methyl-2-oxopentanoate (R05069, EC 1.1.1.86). Catalysed by ketol-acid reductoisomerase: ilvC.
8) (R)-3-Hydroxy-3-methyl-2-oxopentanoate => (R)-2,3-Dihydroxy-3-methylpentanoate. (R)-2,3-Dihydroxy-3-methylpentanoate + NADP+ <=> (R)-3-Hydroxy-3-methyl-2-oxopentanoate + NADPH + H+ (R05068, EC 1.1.1.86). Catalysed by ketol-acid reductoisomerase: ilvC.
9) (R)-2,3-Dihydroxy-3-methylpentanoate => (S)-3-Methyl-2-oxopentanoic acid. Reaction R05070. No gene is listed for this step.
10) (S)-3-Methyl-2-oxopentanoic acid <=> L-Isoleucine. L-Isoleucine + 2-Oxoglutarate <=> (S)-3-Methyl-2-oxopentanoic acid + L-Glutamate (R02199, EC 2.6.1.42). Catalysed by branched-chain amino acid aminotransferase: CPC231_07225.

Tyrosine biosynthesis, chorismate => HPP => tyrosine (module M00025, partly present)
1) Chorismate <=> Prephenate (R01715, EC 5.4.99.5). Catalysed by chorismate mutase: CPC231_03225.
2) Prephenate => 3-(4-Hydroxyphenyl)pyruvate. Prephenate + NAD+ <=> 3-(4-Hydroxyphenyl)pyruvate + CO2 + NADH + H+ (R01728, EC 1.3.1.12). Catalysed by prephenate dehydrogenase: CPC231_00685.
3) 3-(4-Hydroxyphenyl)pyruvate => L-Tyrosine. L-Tyrosine + 2-Oxoglutarate <=> 3-(4-Hydroxyphenyl)pyruvate + L-Glutamate (R00734, EC 2.6.1.9). Catalysed by histidinol-phosphate aminotransferase: hisC, CPC231_06870, CPC231_07515.

Isoleucine biosynthesis, pyruvate => 2-oxobutanoate (module M00535, partly present)
1) Pyruvate => (R)-2-Methylmalate. Reaction R07399. No gene is listed for this step.
2) (R)-2-Methylmalate => 2-Methylmaleate. (R)-2-Methylmalate <=> 2-Methylmaleate + H2O (R03896, EC 4.2.1.35). Catalysed by 3-isopropylmalate/(R)-2-methylmalate dehydratase large subunit: leuC (CPC231_04580); 3-isopropylmalate/(R)-2-methylmalate dehydratase small subunit: leuD (CPC231_04585).
3) 2-Methylmaleate => D-erythro-3-Methylmalate. 2-Methylmaleate + H2O <=> D-erythro-3-Methylmalate (R03898, EC 4.2.1.35). Catalysed by 3-isopropylmalate/(R)-2-methylmalate dehydratase large subunit: leuC; 3-isopropylmalate/(R)-2-methylmalate dehydratase small subunit: leuD.
4) D-erythro-3-Methylmalate => 2-Oxobutanoate. 2-Oxobutanoate + CO2 + NADH + H+ <=> D-erythro-3-Methylmalate + NAD+ (R00994, EC 1.1.1.85). Catalysed by 3-isopropylmalate dehydrogenase: CPC231_04505.

Formaldehyde assimilation, ribulose monophosphate pathway (module M00345, partly present)
1) D-Ribulose 5-phosphate + Formaldehyde <=> D-arabino-Hex-3-ulose 6-phosphate. Reaction R05338. No gene is listed for this step.
2) D-arabino-Hex-3-ulose 6-phosphate <=> D-Fructose 6-phosphate. Reaction R05339. No gene is listed for this step.
3) D-Fructose 6-phosphate <=> D-Fructose 1,6-bisphosphate. ATP + D-Fructose 6-phosphate <=> ADP + D-Fructose 1,6-bisphosphate (R00756, EC 2.7.1.11). Catalysed by ATP-dependent phosphofructokinase / diphosphate-dependent phosphofructokinase: CPC231_04420.
4) D-Fructose 1,6-bisphosphate <=> D-Glyceraldehyde 3-phosphate. D-Fructose 1,6-bisphosphate <=> Glycerone phosphate + D-Glyceraldehyde 3-phosphate (R01068, EC 4.1.2.13). Catalysed by fructose-bisphosphate aldolase, class II: fbaA (CPC231_09410).

Further reactions
L-Homocysteine => L-Methionine. 5-Methyltetrahydrofolate + L-Homocysteine <=> Tetrahydrofolate + L-Methionine (R00946, EC 2.1.1.13). Catalysed by 5-methyltetrahydrofolate--homocysteine methyltransferase: metH (CPC231_05290).
L-Threonine => 2-Oxobutanoate. L-Threonine <=> 2-Oxobutanoate + Ammonia (R00996, EC 4.3.1.19). Catalysed by threonine dehydratase: ilvA (CPC231_06935).
L-Methionine => S-Adenosyl-L-methionine. Orthophosphate + Diphosphate + S-Adenosyl-L-methionine <=> ATP + L-Methionine + H2O (R00177, EC 2.5.1.6). Catalysed by S-adenosylmethionine synthetase: CPC231_05665.
Phenylpyruvate => L-Phenylalanine. L-Phenylalanine + 2-Oxoglutarate <=> Phenylpyruvate + L-Glutamate (R00694, EC 2.6.1.9). Catalysed by histidinol-phosphate aminotransferase: hisC, CPC231_06870, CPC231_07515.
L-Serine + L-Homocysteine => L-Cystathionine. L-Serine + L-Homocysteine <=> L-Cystathionine + H2O (R01290, EC 4.2.1.22). Catalysed by cystathionine beta-synthase: CPC231_03115.
D-Ribose 5-phosphate => 5-Phospho-alpha-D-ribose 1-diphosphate. ATP + D-Ribose 5-phosphate <=> AMP + 5-Phospho-alpha-D-ribose 1-diphosphate (R01049, EC 2.7.6.1). Catalysed by ribose-phosphate pyrophosphokinase: CPC231_03540.
Pyruvate => Oxaloacetate. ATP + Pyruvate + HCO3- <=> ADP + Orthophosphate + Oxaloacetate (R00344, EC 6.4.1.1). Catalysed by pyruvate carboxylase: CPC231_02405.
3-Methyl-2-oxobutanoic acid => alpha-Isopropylmalate. alpha-Isopropylmalate + CoA <=> Acetyl-CoA + 3-Methyl-2-oxobutanoic acid + H2O (R01213, EC 2.3.3.13). Catalysed by 2-isopropylmalate synthase: leuA (CPC231_00825).
alpha-Isopropylmalate => (2R,3S)-3-Isopropylmalate. (2R,3S)-3-Isopropylmalate <=> alpha-Isopropylmalate (R10170, EC 4.2.1.33). Catalysed by 3-isopropylmalate/(R)-2-methylmalate dehydratase large subunit: leuC; 3-isopropylmalate/(R)-2-methylmalate dehydratase small subunit: leuD.
(2R,3S)-3-Isopropylmalate => 4-Methyl-2-oxopentanoate. (2R,3S)-3-Isopropylmalate + NAD+ <=> 4-Methyl-2-oxopentanoate + CO2 + NADH + H+ (R10052, EC 1.1.1.85). Catalysed by 3-isopropylmalate dehydrogenase: CPC231_04505.
L-Aspartate => L-Asparagine. ATP + L-Aspartate + L-Glutamine + H2O <=> AMP + Diphosphate + L-Asparagine + L-Glutamate (R00578, EC 6.3.5.4). Catalysed by asparagine synthase (glutamine-hydrolysing): asnB (CPC231_07195).
L-Glutamate => L-Glutamine. ATP + L-Glutamate + Ammonia <=> ADP + Orthophosphate + L-Glutamine (R00253, EC 6.3.1.2). Catalysed by glutamine synthetase: glnA (CPC231_07285), CPC231_07465.
Glycine <=> L-Serine. 5,10-Methylenetetrahydrofolate + Glycine + H2O <=> Tetrahydrofolate + L-Serine (R00945, EC 2.1.2.1). Catalysed by glycine hydroxymethyltransferase: CPC231_03660.
L-Serine => Pyruvate. L-Serine <=> Pyruvate + Ammonia (R00220, EC 4.3.1.17, 4.3.1.19). Catalysed by L-serine dehydratase: CPC231_01870, CPC231_05845; threonine dehydratase: ilvA.
2-Oxoglutarate <=> L-Glutamate. L-Alanine + 2-Oxoglutarate <=> Pyruvate + L-Glutamate (R00258, EC 2.6.1.2). Catalysed by alanine-synthesizing transaminase: CPC231_09715.
(S)-1-Pyrroline-5-carboxylate => L-Proline. L-Proline + NAD+ <=> (S)-1-Pyrroline-5-carboxylate + NADH + H+ (R01248, EC 1.5.1.2). Catalysed by pyrroline-5-carboxylate reductase: proC.
O-Phospho-L-serine => L-Cysteine. O-Phospho-L-serine + Hydrogen sulfide <=> L-Cysteine + Orthophosphate (R07274, EC 2.5.1.47). Catalysed by cysteine synthase: cysK.
L-Histidinol => L-Histidine. L-Histidinol + 2 NAD+ + H2O <=> L-Histidine + 2 NADH + 2 H+ (R01158, EC 1.1.1.23). Catalysed by histidinol dehydrogenase: hisD.
L-Leucine <=> 4-Methyl-2-oxopentanoate. L-Leucine + 2-Oxoglutarate <=> 4-Methyl-2-oxopentanoate + L-Glutamate (R01090, EC 2.6.1.42). Catalysed by branched-chain amino acid aminotransferase: CPC231_07225.

Modules complete in this genome
Serine biosynthesis, glycerate-3P => serine (M00020)
Cysteine biosynthesis, serine => cysteine (M00021)
Shikimate pathway, phosphoenolpyruvate + erythrose-4P => chorismate (M00022)
Tryptophan biosynthesis, chorismate => tryptophan (M00023)
Histidine biosynthesis, PRPP => histidine (M00026)
Ornithine biosynthesis, glutamate => ornithine (M00028)
Citrate cycle, first carbon oxidation, oxaloacetate => 2-oxoglutarate (M00010)
Glycolysis, core module involving three-carbon compounds (M00002)
PRPP biosynthesis, ribose-5P => PRPP (M00005)
Pentose phosphate pathway, non-oxidative phase, fructose-6P => ribose-5P (M00007)
Proline biosynthesis, glutamate => proline (M00015)
Lysine biosynthesis, succinyl-DAP pathway, aspartate => lysine (M00016)
Threonine biosynthesis, aspartate => homoserine => threonine (M00018)
Leucine biosynthesis, 2-oxoisovalerate => 2-oxoisocaproate (M00432)
Arginine biosynthesis, ornithine => arginine (M00844)
